Cardiolipin Biosynthesis CL(20:2(11Z,14Z)/20:4(5Z,8Z,11Z,14Z)/18:2(9Z,12Z)/18:2(9Z,12Z)) (PW341501)

Organism: Mus musculus
Category: Metabolic
Propagated by homology from PW251948

Description:
Cardiolipin (CL) is an important component of the inner mitochondrial membrane where it constitutes about 20% of the total lipid composition. It is essential for the optimal function of numerous enzymes that are involved in mitochondrial energy metabolism (Wikipedia). Cardiolipin biosynthesis occurs mainly in the mitochondria, but there also exists an alternative synthesis route for CDP-diacylglycerol that takes place in the endoplasmic reticulum. This second route may supplement this pathway. All membrane-localized enzymes are coloured dark green in the image. First, dihydroxyacetone phosphate (or glycerone phosphate) from glycolysis is used by the cytosolic enzyme glycerol-3-phosphate dehydrogenase [NAD(+)] to synthesize sn-glycerol 3-phosphate. Second, the mitochondrial outer membrane enzyme glycerol-3-phosphate acyltransferase esterifies an acyl-group to the sn-1 position of sn-glycerol 3-phosphate to form 1-acyl-sn-glycerol 3-phosphate (lysophosphatidic acid or LPA). Third, the enzyme 1-acyl-sn-glycerol-3-phosphate acyltransferase converts LPA into phosphatidic acid (PA or 1,2-diacyl-sn-glycerol 3-phosphate) by esterifying an acyl-group to the sn-2 position of the glycerol backbone. PA is then transferred to the inner mitochondrial membrane to continue cardiolipin synthesis. Fourth, magnesium-dependent phosphatidate cytidylyltransferase catalyzes the conversion of PA into CDP-diacylglycerol. Fifth, CDP-diacylglycerol--glycerol-3-phosphate 3-phosphatidyltransferase synthesizes phosphatidylglycerophosphate (PGP). Sixth, phosphatidylglycerophosphatase and protein-tyrosine phosphatase dephosphorylates PGP to form phosphatidylglycerol (PG). Last, cardiolipin synthase catalyzes the synthesis of cardiolipin by transferring a phosphatidyl group from a second CDP-diacylglycerol to PG. It requires a divalent metal cation cofactor.

Reactions among these elements:
1. Dihydroxyacetone phosphate + NADH => Glycerol 3-phosphate + NAD; catalyst: Glycerol-3-phosphate dehydrogenase [NAD(+)], cytoplasmic (Gpd1)
2. Eicosadienoyl-CoA + Glycerol 3-phosphate => Coenzyme A + LysoPA(20:2(11Z,14Z)/0:0); catalyst: Glycerol-3-phosphate acyltransferase (Gpam)
3. LysoPA(20:2(11Z,14Z)/0:0) + Arachidonyl-CoA => Coenzyme A + PA(20:2(11Z,14Z)/20:4(5Z,8Z,11Z,14Z)); catalyst: 1-Acyl-sn-glycerol-3-phosphate acyltransferase epsilon

Proteins:
Glycerol-3-phosphate dehydrogenase [NAD(+)], cytoplasmic (Gpd1, P13707); Glycerol-3-phosphate dehydrogenase [NAD(+)], cytoplasmic (Gpd1, Q5DTS5); 1-Acyl-sn-glycerol-3-phosphate acyltransferase epsilon (Agpat5, Q9D1E8); 1-acyl-sn-glycerol-3-phosphate acyltransferase epsilon (Agpat5, Q8CGN6); Phosphatidate cytidylyltransferase 2 (Cds2, Q99L43); Phosphatidate cytidylyltransferase 2 (Cds2, Q6NSU1); CDP-diacylglycerol--glycerol-3-phosphate 3-phosphatidyltransferase, mitochondrial (Pgs1, Q8BHF7); CDP-diacylglycerol--glycerol-3-phosphate 3-phosphatidyltransferase, mitochondrial (Pgs1, Q8R4R7); Phosphatidylglycerophosphatase and protein-tyrosine phosphatase 1 (Ptpmt1, Q66GT5); Phosphatidylglycerophosphatase and protein-tyrosine phosphatase 1 (Ptpmt1, Q9D622); Glycerol-3-phosphate acyltransferase; Cardiolipin synthase

Genes in the diagram:
Gpam, Crls1

Metabolites:
Arachidonyl-CoA; CDP-DG(18:2(9Z,12Z)/18:2(9Z,12Z)); Coenzyme A; Cytidine monophosphate; Cytidine triphosphate; Dihydroxyacetone phosphate; Eicosadienoyl-CoA; Glycerol 3-phosphate; Hydrogen Ion; LysoPA(20:2(11Z,14Z)/0:0); NAD; NADH; PA(20:2(11Z,14Z)/20:4(5Z,8Z,11Z,14Z)); PG(16:0/16:0); Phosphate; Pyrophosphate; Water